One subsystem of iYali4_cobra (edkerk/YarrowiaLipolytica-GEM), a genome-scale metabolic model of Yarrowia lipolytica CLIB122: 3 reactions and 5 genes.

1. hydrogen peroxide reductase (thioredoxin)
   hydrogen peroxide + TRX1 => 2 H2O + TRX1-disulphide  (cytoplasm)
   Genes: YALI0B15125g and YALI0F01496g

2. hydrogen peroxide reductase (thioredoxin)
   hydrogen peroxide + TRX1 => 2 H2O + TRX1-disulphide  (mitochondrion)
   Genes: YALI0E23540g or (YALI0F08195g and YALI0F01496g)

3. hydrogen peroxide reductase (thioredoxin)
   hydrogen peroxide + TRX1 => 2 H2O + TRX1-disulphide  (peroxisome)
   Genes: YALI0E25091g and YALI0F01496g

Subsystem: Thioredoxin